Lysine metabolism in Neisseria lactamica 020 06
Subsystem of EMBL GEMs Neisseria lactamica 020 06, a genome-scale metabolic model of Neisseria lactamica 020 06. It holds 12 reactions and 4 genes.
The model file names no subsystems; reactions are grouped by the subsystem or pathway that their identifiers have in BiGG, VMH, KEGG or MetaCyc, so a group may be only a fragment of its pathway.

reaction | equation | compartment | EC | gene rule | PMID
2 aminoadipate transaminase | L-Glutamate + 2 Oxoadipate <-> 2-Oxoglutarate + L 2 Aminoadipate | cytosol | 2.6.1.39 | - | -
D Lysine2 oxoglutarate aminotransferase | 2-Oxoglutarate + D-Lysine <-> D-Glutamate + 6-Amino-2-oxohexanoate | cytosol | - | WP_013448600.1 | -
PPD2CSPp spontaneous cyclization reaction | 6-Amino-2-oxohexanoate <-> H2O + Delta1-Piperideine-2-carboxylate | cytosol | - | - | -
L PipecolateNADP 2 oxidoreductase | H+ + NADPH + Delta1-Piperideine-2-carboxylate -> NADP+ + L-Pipecolate | cytosol | 1.5.1.21 | - | -
L Pipecolateoxygen 1 6 oxidoreductase | O2 + L-Pipecolate -> H+ + Hydrogen peroxide + 2,3,4,5-Tetrahydropyridine-2-carboxylate | cytosol | 1.5.3.7 | WP_013449262.1 | -
AAPSAS | H+ + H2O + 2,3,4,5-Tetrahydropyridine-2-carboxylate <-> L 2 Aminoadipate 6 semialdehyde | cytosol | 1.2.1.31, 1.4.1.18 | - | -
L-aminoadipate-semialdehyde dehydrogenase (NADH) | H2O + NAD+ + L 2 Aminoadipate 6 semialdehyde -> 2 H+ + NADH + L 2 Aminoadipate | cytosol | 1.2.1.31 | - | -
D Lysinepyruvate aminotransferase | Pyruvate + D-Lysine <-> D-Alanine + 6-Amino-2-oxohexanoate | cytosol | - | WP_013448600.1 | -
Lysine racemase | L-Lysine <-> D-Lysine | cytosol | 5.1.1.9 | - | -
2 Oxoadipatelipoamde 2 oxidoreductase decarboxylating and acceptor succinylating | H+ + 2 Oxoadipate + Lipoamide -> CO2 + S-Glutaryldihydrolipoamide | cytosol | 1.2.4.2 | WP_002219391.1 | -
Glutaryl CoAdihydrolipoamide S succinyltransferase | CoA + S-Glutaryldihydrolipoamide -> Dihydrolipoamide + Glutaryl-CoA | cytosol | 2.3.1.61 | WP_003712220.1 | -
Glutaryl-CoA dehydrogenase (citosol) | FAD + H+ + Glutaryl-CoA -> Crotonoyl-CoA + CO2 + FADH2 | cytosol | 1.3.99.7 | - | -